A KEGG organism pathway
Organism: Buchnera aphidicola G002 (Myzus persicae) (Prokaryotes > Bacteria > Enterobacteria > Buchnera)
Projected from a reference pathway through KEGG orthologs, so not all of it need apply to this organism.

## Reactions
- [Dihydrolipoyllysine-residue succinyltransferase] S-glutaryldihydrolipoyllysine => Glutaryl-CoA. Glutaryl-CoA + Enzyme N6-(dihydrolipoyl)lysine <=> CoA + [Dihydrolipoyllysine-residue succinyltransferase] S-glutaryldihydrolipoyllysine (R02571, EC 2.3.1.61). Catalysed by 2-oxoglutarate dehydrogenase E2 component (dihydrolipoamide succinyltransferase): sucb (BUMPG002_CDS00294).
- Enzyme N6-(dihydrolipoyl)lysine => Enzyme N6-(lipoyl)lysine. Enzyme N6-(dihydrolipoyl)lysine + NAD+ <=> Enzyme N6-(lipoyl)lysine + NADH + H+ (R07618, EC 1.8.1.4). Catalysed by dihydrolipoyl dehydrogenase: lpda (BUMPG002_CDS00388).

The pathway described above: Lysine degradation - Buchnera aphidicola G002 (Myzus persicae)
KEGG pathway bapg00310
Class: Metabolism > Amino acid metabolism
